One subsystem of akk_GCF_018847155.1 (Zhangjyfree/fast-mic-manuscript), a genome-scale metabolic model of an organism or community that the file does not name: 19 reactions and 7 genes.

- NAD + Glycerol <=> H+ + NADH + D-Glyceraldehyde in the cytosol. Glycerol:NAD+ oxidoreductase (EC 1.1.1.21), encoded by NZ_CP072024_1_1703 or NZ_CP072024_1_1954 or NZ_CP072024_1_1978.
- NADP + (2R)-2,3-dihydroxy-3-methylbutanoate <=> H+ + NADPH + (2S)-2-hydroxy-2-methyl-3-oxobutanoate in the cytosol. (R)-2,3-Dihydroxy-3-methylbutanoate:NADP+ oxidoreductase (isomerizing) (EC 1.1.1.86), encoded by NZ_CP072024_1_540.
- TPP + (2S)-2-hydroxy-2-methyl-3-oxobutanoate <=> Pyruvate + 2-Hydroxyethyl-ThPP in the cytosol. (S)-2-Acetolactate pyruvate-lyase (carboxylating) (EC 2.2.1.6), encoded by NZ_CP072024_1_1835.
- H+ + 2 Pyruvate => CO2 + ALCTT in the cytosol. pyruvate:pyruvate acetaldehydetransferase (decarboxylating) (EC 2.2.1.6), encoded by NZ_CP072024_1_1835.
- ALCTT + TPP <=> Pyruvate + 2-Hydroxyethyl-ThPP in the cytosol. 2-Acetolactate pyruvate-lyase (carboxylating) (EC 2.2.1.6), encoded by NZ_CP072024_1_1835.
- H+ + Pyruvate + TPP => CO2 + 2-Hydroxyethyl-ThPP in the cytosol. pyruvate:thiamin diphosphate acetaldehydetransferase (decarboxylating) (EC 2.2.1.6), encoded by NZ_CP072024_1_1835 and NZ_CP072024_1_845.
- 2-Hydroxyethyl-ThPP + 2-Oxobutyrate <=> TPP + 2-Aceto-2-hydroxybutanoate in the cytosol. (S)-2-Aceto-2-hydroxybutanoate pyruvate-lyase (carboxylating) (EC 2.2.1.6), encoded by NZ_CP072024_1_1835.
- 2-Aceto-2-hydroxybutanoate <=> (R)-3-Hydroxy-3-methyl-2-oxopentanoate in the cytosol. (S)-2-Aceto-2-hydroxybutanoate:NADP+ oxidoreductase (isomerizing) (EC 1.1.1.86), encoded by NZ_CP072024_1_540.
- NADP + 2,3-Dihydroxy-3-methylvalerate <=> H+ + NADPH + (R)-3-Hydroxy-3-methyl-2-oxopentanoate in the cytosol. (R)-2,3-Dihydroxy-3-methylpentanoate:NADP+ oxidoreductase (isomerizing) (EC 1.1.1.86), encoded by NZ_CP072024_1_540.
- H+ + NADPH + 2-Aceto-2-hydroxybutanoate <=> NADP + 2,3-Dihydroxy-3-methylvalerate in the cytosol. ketol-acid reductoisomerase (2-Acetolactate) (EC 1.1.1.86), encoded by NZ_CP072024_1_540.
- 2,3-Dihydroxy-3-methylvalerate => H2O + 3MOP in the cytosol. (R)-2,3-Dihydroxy-3-methylpentanoate hydro-lyase (EC 4.2.1.9), encoded by NZ_CP072024_1_615.
- 2,3-Dihydroxy-3-methylvalerate => H2O + (R)-2-Oxo-3-methylpentanoate in the cytosol. dihydroxy-acid dehydratase (2,3-dihydroxy-3-methylpentanoate) (EC 4.2.1.9), encoded by NZ_CP072024_1_615.
- H+ + Pyruvate + 2-Oxobutyrate => CO2 + 2-Aceto-2-hydroxybutanoate in the cytosol. pyruvate:2-oxobutanoate acetaldehydetransferase (decarboxylating) (EC 2.2.1.6), encoded by NZ_CP072024_1_1835.
- H+ + 2 Pyruvate => CO2 + (2S)-2-hydroxy-2-methyl-3-oxobutanoate in the cytosol. pyruvate:pyruvate acetaldehydetransferase (decarboxylating) (EC 2.2.1.6), encoded by NZ_CP072024_1_1835.
- (2S)-2-hydroxy-2-methyl-3-oxobutanoate <=> 2-Oxo-3-hydroxyisovalerate in the cytosol. (S)-2-Acetolactate methylmutase (EC 1.1.1.86), encoded by NZ_CP072024_1_540.
- NADP + 2,3-Dihydroxy-isovalerate <=> H+ + NADPH + 2-Oxo-3-hydroxyisovalerate in the cytosol. (R)-2,3-Dihydroxy-3-methylbutanoate:NADP+ oxidoreductase (isomerizing) (EC 1.1.1.86), encoded by NZ_CP072024_1_540.
- H+ + ALCTT + NADPH => NADP + 2,3-Dihydroxy-isovalerate in the cytosol. 2,3-Dihydroxy-3-methylbutanoate:NADP+ oxidoreductase (isomerizing) (EC 1.1.1.86), encoded by NZ_CP072024_1_540.
- 2,3-Dihydroxy-isovalerate => H2O + 3-Methyl-2-oxobutanoate in the cytosol. 2,3-Dihydroxy-3-methylbutanoate hydro-lyase (EC 4.2.1.9), encoded by NZ_CP072024_1_615.
- (2R)-2,3-dihydroxy-3-methylbutanoate => H2O + 3-Methyl-2-oxobutanoate in the cytosol. (R)-2,3-Dihydroxy-3-methylbutanoate hydro-lyase (EC 4.2.1.9), encoded by NZ_CP072024_1_615.

Genes: NZ_CP072024_1_1835, NZ_CP072024_1_845, NZ_CP072024_1_1703, NZ_CP072024_1_1954, NZ_CP072024_1_1978, NZ_CP072024_1_615, NZ_CP072024_1_540

Subsystem: pyruvate fermentation to isobutanol (engineered)